pyruvate fermentation to ethanol III in Brevundimonas naejangsanensis
Subsystem of Brevundimonas-naejangsanensis (paromita98/RECONSTRUCTION-OF-GENOME-SCALE-METABOLIC-MODEL), a genome-scale metabolic model of Brevundimonas naejangsanensis. It holds 22 reactions.

1. Ethanol:NAD+ oxidoreductase, EC 1.1.1.1
   NAD + Ethanol ⇌ H+ + NADH + Acetaldehyde  (cytosol)

2. acetaldehyde:NAD+ oxidoreductase (CoA-acetylating), EC 1.2.1.10
   NAD + CoA + Acetaldehyde ⇌ H+ + NADH + Acetyl-CoA  (cytosol)

3. pyruvate ferredoxin oxidoreductase, EC 1.2.7.1, 1.2.7.2
   H+ + CO2 + Acetyl-CoA + 2 Reducedferredoxin ⇌ Pyruvate + CoA + 2 Oxidizedferredoxin  (cytosol)

4. PDH2, EC 1.2.7.1, 1.2.7.2
   2 H+ + Pyruvate + CoA + FMN → CO2 + Acetyl-CoA + FMNH2  (cytosol)

5. 2-oxobutanoate:ferredoxin 2-oxidoreductase (CoA-propionylating), EC 1.2.7.1, 1.2.7.2
   CoA + 2-Oxobutyrate + 2 Oxidizedferredoxin → H+ + CO2 + Propionyl-CoA + 2 Reducedferredoxin  (cytosol)

6. Glycerol:NAD+ oxidoreductase, EC 1.1.1.1
   NAD + Glycerol ⇌ H+ + NADH + D-Glyceraldehyde  (cytosol)

7. butanal:NAD+ oxidoreductase (CoA-acylating), EC 1.2.1.10
   NAD + CoA + Butanal ⇌ H+ + NADH + Butyryl-CoA  (cytosol)

8. Retinol:NAD+ oxidoreductase, EC 1.1.1.1
   NAD + Retinol ⇌ H+ + NADH + Retinal  (cytosol)

9. Propane-1,3-diol:NAD+ 1-oxidoreductase, EC 1.1.1.1
   H+ + NADH + Propanal ⇌ NAD + Optal  (cytosol)

10. Phenylethylalcohol:NAD+ oxidoreductase, EC 1.1.1.1
   NAD + 2-phenylethanol ⇌ H+ + NADH + alpha-Tolualdehyde  (cytosol)

11. 4-Hydroxyphenylethanol:NAD+ oxidoreductase, EC 1.1.1.1
   NAD + Tyrosol ⇌ H+ + NADH + 4-Hydroxyphenylacetaldehyde  (cytosol)

12. rxn03282, EC 1.1.1.1
   NAD + 5beta-Cholestane-3alpha,7alpha,26-triol ⇌ H+ + NADH + 3alpha,7alpha-Dihydroxy-5beta-cholestan-26-al  (cytosol)

13. 3,4-Dihydroxyphenylethyleneglycol:NAD+ oxidoreductase, EC 1.1.1.1
   NAD + 3,4-Dihydroxyphenylethyleneglycol ⇌ H+ + NADH + 3,4-Dihydroxymandelaldehyde  (cytosol)

14. 3-Methylbutanol:NAD(P) oxidoreductase, EC 1.1.1.1
   NAD + Isoamyl alcohol ⇌ H+ + NADH + 3-Methylbutanal  (cytosol)

15. 1-hydroxymethylnaphthalene:NAD+ oxidoreductase, EC 1.1.1.1
   NAD + 1-Naphthalenemethanol ⇌ H+ + NADH + 1-Naphthaldehyde  (cytosol)

16. (2-naphthyl)methanol:NAD+ oxidoreductase, EC 1.1.1.1
   NAD + (2-Naphthyl)methanol ⇌ H+ + NADH + 2-Naphthaldehyde  (cytosol)

17. Trichloroethanol:NAD+ oxidoreductase, EC 1.1.1.1
   H+ + NADH + Chloral hydrate → H2O + NAD + Trichloroethanol  (cytosol)

18. alcophosphamide:NAD+ oxidoreductase, EC 1.1.1.1
   H+ + NADH + Aldophosphamide ⇌ NAD + Alcophosphamide  (cytosol)

19. 2-phenyl-1,3-propanediol monocarbamate:NAD+ oxidoreductase, EC 1.1.1.1
   NAD + 2-Phenyl-1,3-propanediol monocarbamate ⇌ H+ + NADH + 3-Carbamoyl-2-phenylpropionaldehyde  (cytosol)

20. 4-hydroxy-5-phenyltetrahydro-1,3-oxazin-2-one:NAD+ oxidoreductase, EC 1.1.1.1
   NAD + 4-Hydroxy-5-phenyltetrahydro-1,3-oxazin-2-one ⇌ H+ + NADH + 5-Phenyl-1,3-oxazinane-2,4-dione  (cytosol)

21. trans-3-Chloro-2-propene-1-ol:NAD+ oxidoreductase, EC 1.1.1.1
   NAD + trans-3-Chloro-2-propene-1-ol ⇌ H+ + NADH + 3-Chloroallyl aldehyde  (cytosol)

22. cis-3-Chloro-2-propene-1-ol:NAD+ oxidoreductase, EC 1.1.1.1
   NAD + cis-3-Chloro-2-propene-1-ol ⇌ H+ + NADH + cis-3-Chloroallyl aldehyde  (cytosol)